Prevotella_pallens_ATCC_700821 (opencobra/cobratoolbox): Citric acid cycle
Organism: Prevotella pallens ATCC 700821
13 reactions and 19 genes.

1. succinate dehyrdogenase
   FADH2 + Ubiquinone-8 ⇌ FAD + Ubiquinol-8  (cytosol)
   Genes: g.28900.CDS.233 and g.28900.CDS.352

2. fumarate reductase
   Fumarate + Menaquinol 8 → Menaquinone 8 + Succinate  (cytosol)
   Genes: 997353.4.peg.287 and 997353.4.peg.288 and 997353.4.peg.289

3. succinate dehydrogenase (irreversible) (menaquinone8)
   Menaquinone 8 + Succinate → Fumarate + Menaquinol 8  (cytosol)
   Genes: 997353.4.peg.287 and 997353.4.peg.288 and 997353.4.peg.289

4. fumarate reductase, EC 1.3.99.1
   2-Demethylmenaquinol 8 + Fumarate → 2-Demethylmenaquinone 8 + Succinate  (cytosol)
   Genes: 997353.4.peg.287 and 997353.4.peg.288 and 997353.4.peg.289

5. succinate dehydrogenase, EC 1.3.5.1
   FAD + Succinate ⇌ FADH2 + Fumarate  (cytosol)
   Genes: g.28900.CDS.233 and g.28900.CDS.352 and unknown gene

6. fumarate reductase
   Fumarate + Ubiquinol-8 → Ubiquinone-8 + Succinate  (cytosol)

7. succinate dehydrogenase (irreversible)
   Ubiquinone-8 + Succinate → Fumarate + Ubiquinol-8  (cytosol)
   Genes: 997353.4.peg.287 and 997353.4.peg.288 and 997353.4.peg.289

8. Fumarase, EC 4.2.1.2
   Fumarate + H2O ⇌ (S)-malate(2-)  (cytosol)
   Genes: 997353.4.peg.2525 or 997353.4.peg.2526 or 997353.4.peg.873

9. Malate Dehydrogenase, EC 1.1.1.299, 1.1.1.37
   (S)-malate(2-) + NAD+ ⇌ H+ + NADH + Oxaloacetate  (cytosol)
   Genes: 997353.4.peg.1853

10. ITP oxaloacetate carboxy lyase adding ITP phosphoenolpyruvate forming
   ITP(3-) + Oxaloacetate ⇌ CO2 + IDP(3-) + Phosphoenolpyruvate  (cytosol)
   Genes: g.28900.CDS.2168

11. phosphoenolpyruvate carboxykinase
   ATP + Oxaloacetate ⇌ ADP + CO2 + Phosphoenolpyruvate  (cytosol)
   Genes: 997353.4.peg.481

12. succinyl-CoA synthetase (ADP-forming), EC 6.2.1.5
   ATP + CoA + Succinate ⇌ ADP + phosphate + Succinyl-CoA  (cytosol)
   Genes: 997353.4.peg.419 or 997353.4.peg.420

13. 2-oxoglutarate synthase (rev)
   CO2 + Reduced ferredoxin + Succinyl-CoA ⇌ 2-Oxoglutarate + CoA + Oxidized ferredoxin + H+  (cytosol)
   Genes: 997353.4.peg.1434 or 997353.4.peg.1435 or 997353.4.peg.1436 or 997353.4.peg.1437 or 997353.4.peg.421 or 997353.4.peg.422

Genes: 997353.4.peg.287, 997353.4.peg.288, 997353.4.peg.289, 997353.4.peg.2525, 997353.4.peg.2526, 997353.4.peg.873, 997353.4.peg.1853, g.28900.CDS.2168, 997353.4.peg.1434, 997353.4.peg.1435, 997353.4.peg.1436, 997353.4.peg.1437, 997353.4.peg.421, 997353.4.peg.422, 997353.4.peg.481, g.28900.CDS.233, g.28900.CDS.352, 997353.4.peg.419, 997353.4.peg.420